Transport, Outer Membrane Porin in Escherichia coli O83:H1 str. NRG 857C
Subsystem of KBase model GCF_000183345.1, a genome-scale metabolic model of Escherichia coli O83:H1 str. NRG 857C. It holds 3 reactions and 6 genes.
The model file names no subsystems; reactions are grouped by the subsystem or pathway that their identifiers have in BiGG, VMH, KEGG or MetaCyc, so a group may be only a fragment of its pathway.

reaction | equation | compartment | EC | gene rule | PMID
rxn10181_c0: NMN permease | Nicotinamide ribonucleotide [extracellular space] <-> Nicotinamide ribonucleotide [cytosol] | several | - | NRG857_03320 | -
rxn05292_c0: FE3t4 | fe3 [extracellular space] -> fe3 [cytosol] | several | - | NRG857_04935 and NRG857_04940 | -
rxn05206_c0: Potassium uptake | K+ [extracellular space] <-> K+ [cytosol] | several | 1.A.1.-.- | NRG857_03615 and NRG857_21155 and NRG857_02200 | -